One subsystem of Marvinbryantia_formatexigens_I_52_DSM_14469 (opencobra/cobratoolbox), a genome-scale metabolic model of Marvinbryantia formatexigens: 127 reactions and 141 genes.

1. Acetaldehyde Reversible Transport
   acetaldehyde [extracellular space] ⇌ acetaldehyde [cytosol]

2. N-Acetyl-D-glucosamine transport via ABC system
   N-acetyl-D-glucosamine [extracellular space] + ATP [cytosol] + H2O [cytosol] → N-acetyl-D-glucosamine [cytosol] + ADP [cytosol] + H+ [cytosol] + phosphate [cytosol]
   Genes: (478749.5.peg.2012 and 478749.5.peg.2013 and 478749.5.peg.2014) or (478749.5.peg.4151 and 478749.5.peg.4152 and 478749.5.peg.4153)

3. N-acetylneuraminic acid uptake via ABC transporter
   N-acetylneuraminate [extracellular space] + ATP [cytosol] + H2O [cytosol] → N-acetylneuraminate [cytosol] + ADP [cytosol] + H+ [cytosol] + phosphate [cytosol]
   Genes: 478749.5.peg.187 and 478749.5.peg.188 and 478749.5.peg.189

4. acetate transporter
   acetate [extracellular space] ⇌ acetate [cytosol]

5. Adenosylcobalamin transport via ABC system
   Adenosylcobalamin [extracellular space] + ATP [cytosol] + H2O [cytosol] → Adenosylcobalamin [cytosol] + ADP [cytosol] + H+ [cytosol] + phosphate [cytosol]
   Genes: (478749.5.peg.106 and 478749.5.peg.107 and 478749.5.peg.108) or (478749.5.peg.106 and 478749.5.peg.2035 and 478749.5.peg.2036)

6. L-alanyl-L-aspartate transport via ABC system
   L-alanyl-L-aspartate [extracellular space] + ATP [cytosol] + H2O [cytosol] → ADP [cytosol] + L-alanyl-L-aspartate [cytosol] + H+ [cytosol] + phosphate [cytosol]
   Genes: (478749.5.peg.1438 and 478749.5.peg.1439 and 478749.5.peg.1440 and 478749.5.peg.1441) or 478749.5.peg.1672 or (478749.5.peg.2736 and 478749.5.peg.2737 and 478749.5.peg.2738) or (478749.5.peg.2776 and 478749.5.peg.3801) or 478749.5.peg.3536 or (478749.5.peg.762 and 478749.5.peg.764 and 478749.5.peg.765 and 478749.5.peg.766) or (478749.5.peg.834 and 478749.5.peg.835)

7. L-alanyl-L-glutamine transport via ABC system
   L-alanyl-L-glutamine [extracellular space] + ATP [cytosol] + H2O [cytosol] → ADP [cytosol] + L-alanyl-L-glutamine [cytosol] + H+ [cytosol] + phosphate [cytosol]
   Genes: (478749.5.peg.1438 and 478749.5.peg.1439 and 478749.5.peg.1440 and 478749.5.peg.1441) or 478749.5.peg.1672 or (478749.5.peg.2736 and 478749.5.peg.2737 and 478749.5.peg.2738) or (478749.5.peg.2776 and 478749.5.peg.3801) or 478749.5.peg.3536 or (478749.5.peg.762 and 478749.5.peg.764 and 478749.5.peg.765 and 478749.5.peg.766) or (478749.5.peg.834 and 478749.5.peg.835)

8. L-alanyl-L-glutamate transport via ABC system
   L-alanyl-L-glutamate [extracellular space] + ATP [cytosol] + H2O [cytosol] → ADP [cytosol] + L-alanyl-L-glutamate [cytosol] + H+ [cytosol] + phosphate [cytosol]
   Genes: (478749.5.peg.1438 and 478749.5.peg.1439 and 478749.5.peg.1440 and 478749.5.peg.1441) or 478749.5.peg.1672 or (478749.5.peg.2736 and 478749.5.peg.2737 and 478749.5.peg.2738) or (478749.5.peg.2776 and 478749.5.peg.3801) or 478749.5.peg.3536 or (478749.5.peg.762 and 478749.5.peg.764 and 478749.5.peg.765 and 478749.5.peg.766) or (478749.5.peg.834 and 478749.5.peg.835)

9. L-alanylglycine transport via ABC system
   L-alanylglycine [extracellular space] + ATP [cytosol] + H2O [cytosol] → ADP [cytosol] + L-alanylglycine [cytosol] + H+ [cytosol] + phosphate [cytosol]
   Genes: (478749.5.peg.1438 and 478749.5.peg.1439 and 478749.5.peg.1440 and 478749.5.peg.1441) or 478749.5.peg.1672 or (478749.5.peg.2736 and 478749.5.peg.2737 and 478749.5.peg.2738) or (478749.5.peg.2776 and 478749.5.peg.3801) or 478749.5.peg.3536 or (478749.5.peg.762 and 478749.5.peg.764 and 478749.5.peg.765 and 478749.5.peg.766) or (478749.5.peg.834 and 478749.5.peg.835)

10. L-alanyl-L-histidine transport via ABC system
   L-alanyl-L-histidine [extracellular space] + ATP [cytosol] + H2O [cytosol] → ADP [cytosol] + L-alanyl-L-histidine [cytosol] + H+ [cytosol] + phosphate [cytosol]
   Genes: (478749.5.peg.1438 and 478749.5.peg.1439 and 478749.5.peg.1440 and 478749.5.peg.1441) or 478749.5.peg.1672 or (478749.5.peg.2736 and 478749.5.peg.2737 and 478749.5.peg.2738) or (478749.5.peg.2776 and 478749.5.peg.3801) or 478749.5.peg.3536 or (478749.5.peg.762 and 478749.5.peg.764 and 478749.5.peg.765 and 478749.5.peg.766) or (478749.5.peg.834 and 478749.5.peg.835)

11. L-alanyl-L-leucine transport via ABC system
   L-alanyl-L-leucine [extracellular space] + ATP [cytosol] + H2O [cytosol] → ADP [cytosol] + L-alanyl-L-leucine [cytosol] + H+ [cytosol] + phosphate [cytosol]
   Genes: (478749.5.peg.1438 and 478749.5.peg.1439 and 478749.5.peg.1440 and 478749.5.peg.1441) or 478749.5.peg.1672 or (478749.5.peg.2736 and 478749.5.peg.2737 and 478749.5.peg.2738) or (478749.5.peg.2776 and 478749.5.peg.3801) or 478749.5.peg.3536 or (478749.5.peg.762 and 478749.5.peg.764 and 478749.5.peg.765 and 478749.5.peg.766) or (478749.5.peg.834 and 478749.5.peg.835)

12. L-alanyl-L-threonine transport via ABC system
   L-alanyl-L-threonine [extracellular space] + ATP [cytosol] + H2O [cytosol] → ADP [cytosol] + L-alanyl-L-threonine [cytosol] + H+ [cytosol] + phosphate [cytosol]
   Genes: (478749.5.peg.1438 and 478749.5.peg.1439 and 478749.5.peg.1440 and 478749.5.peg.1441) or 478749.5.peg.1672 or (478749.5.peg.2736 and 478749.5.peg.2737 and 478749.5.peg.2738) or (478749.5.peg.2776 and 478749.5.peg.3801) or 478749.5.peg.3536 or (478749.5.peg.762 and 478749.5.peg.764 and 478749.5.peg.765 and 478749.5.peg.766) or (478749.5.peg.834 and 478749.5.peg.835)

13. L-Alanine Reversible Transport via Proton Symport
   L-alanine [extracellular space] + H+ [extracellular space] ⇌ L-alanine [cytosol] + H+ [cytosol]
   Genes: 478749.5.peg.2763

14. arbutin transport via PEP:Pyr PTS
   Arbutin [extracellular space] + Phosphoenolpyruvate [cytosol] → Arbutin 6-phosphate [cytosol] + pyruvate [cytosol]
   Genes: 478749.5.peg.1500 and 478749.5.peg.1721 and 478749.5.peg.1723 and 478749.5.peg.1724 and 478749.5.peg.529

15. L-arabinose transport via ABC system, EC 3.6.3.17
   L-arabinose [extracellular space] + ATP [cytosol] + H2O [cytosol] → ADP [cytosol] + L-arabinose [cytosol] + H+ [cytosol] + phosphate [cytosol]
   Genes: (478749.5.peg.133 and 478749.5.peg.3270 and 478749.5.peg.3972 and 478749.5.peg.584 and 478749.5.peg.585 and 478749.5.peg.76 and 478749.5.peg.77 and 478749.5.peg.78) or (478749.5.peg.133 and 478749.5.peg.677 and 478749.5.peg.78) or (478749.5.peg.2001 and 478749.5.peg.2002 and 478749.5.peg.2003) or (478749.5.peg.584 and 478749.5.peg.585) or (478749.5.peg.585 and 478749.5.peg.677 and 478749.5.peg.76 and 478749.5.peg.77 and 478749.5.peg.78) or (478749.5.peg.677 and 478749.5.peg.77 and 478749.5.peg.78)

16. L-arganine reversible transport via proton symport
   L-argininium(1+) [extracellular space] + H+ [extracellular space] ⇌ L-argininium(1+) [cytosol] + H+ [cytosol]

17. L-asparagine reversible transport via proton symport
   L-asparagine [extracellular space] + H+ [extracellular space] ⇌ L-asparagine [cytosol] + H+ [cytosol]

18. L-aspartate reversible transport via proton symport
   L-aspartate(1-) [extracellular space] + H+ [extracellular space] ⇌ L-aspartate(1-) [cytosol] + H+ [cytosol]

19. Biotin transport via ABC system
   ATP [cytosol] + Biotin [extracellular space] + H2O [cytosol] → ADP [cytosol] + Biotin [cytosol] + H+ [cytosol] + phosphate [cytosol]
   Genes: 478749.5.peg.1665

20. calcium transport via ABC system, EC 3.6.3, 3.6.3.8
   ATP [cytosol] + calcium(2+) [extracellular space] + H2O [cytosol] → ADP [cytosol] + calcium(2+) [cytosol] + H+ [cytosol] + phosphate [cytosol]

21. Cob(1)alamin transport via ABC system, EC 3.6.3.33
   ATP [cytosol] + Cob(I)alamin [extracellular space] + H2O [cytosol] → ADP [cytosol] + Cob(I)alamin [cytosol] + H+ [cytosol] + phosphate [cytosol]
   Genes: (478749.5.peg.106 and 478749.5.peg.107 and 478749.5.peg.108) or (478749.5.peg.106 and 478749.5.peg.2035 and 478749.5.peg.2036)

22. Cob(II)alamin transport via ABC system
   ATP [cytosol] + Cob(II)alamin [extracellular space] + H2O [cytosol] → ADP [cytosol] + Cob(II)alamin [cytosol] + H+ [cytosol] + phosphate [cytosol]
   Genes: (478749.5.peg.106 and 478749.5.peg.107 and 478749.5.peg.108) or (478749.5.peg.106 and 478749.5.peg.2035 and 478749.5.peg.2036)

23. cadmium transport out via ABC system, EC 3.6.3.3, 3.6.3.46
   ATP [cytosol] + Cadmium [cytosol] + H2O [cytosol] → ADP [cytosol] + Cadmium [extracellular space] + H+ [cytosol] + phosphate [cytosol]
   Genes: (478749.5.peg.1073 and 478749.5.peg.4010) or 478749.5.peg.1403 or 478749.5.peg.2773 or 478749.5.peg.430

24. cadmium transport out via antiport, reversible
   Cadmium [cytosol] + H+ [extracellular space] + potassium [extracellular space] ⇌ Cadmium [extracellular space] + H+ [cytosol] + potassium [cytosol]
   Genes: 478749.5.peg.1848

25. potassium proton antiporter
   H+ [extracellular space] + potassium [cytosol] ⇌ H+ [cytosol] + potassium [extracellular space]
   Genes: (478749.5.peg.1013 and 478749.5.peg.1014) or (478749.5.peg.1753 and 478749.5.peg.1754 and 478749.5.peg.1755) or (478749.5.peg.943 and 478749.5.peg.944)

26. H+/K+ Gastric/Non-Gastric P-ATPase And ABC ATPase, EC 3.6.3.10, 3.6.3.12
   ATP [cytosol] + H2O [cytosol] + potassium [extracellular space] → ADP [cytosol] + H+ [extracellular space] + potassium [cytosol] + phosphate [cytosol]
   Genes: 478749.5.peg.1009 and 478749.5.peg.1010 and 478749.5.peg.1011

27. Zinc transport out via antiport
   H+ [extracellular space] + potassium [extracellular space] + Zinc [cytosol] ⇌ H+ [cytosol] + potassium [cytosol] + Zinc [extracellular space]
   Genes: 478749.5.peg.1848

28. Cellobiose transport via ATP transporter
   ATP [cytosol] + cellobiose [extracellular space] + H2O [cytosol] → ADP [cytosol] + cellobiose [cytosol] + H+ [cytosol] + phosphate [cytosol]

29. L-cysteinylglycine transport via ABC system
   ATP [cytosol] + L-cysteinylglycine [extracellular space] + H2O [cytosol] → ADP [cytosol] + L-cysteinylglycine [cytosol] + H+ [cytosol] + phosphate [cytosol]
   Genes: (478749.5.peg.1438 and 478749.5.peg.1439 and 478749.5.peg.1440 and 478749.5.peg.1441) or 478749.5.peg.1672 or (478749.5.peg.2736 and 478749.5.peg.2737 and 478749.5.peg.2738) or (478749.5.peg.2776 and 478749.5.peg.3801) or 478749.5.peg.3536 or (478749.5.peg.762 and 478749.5.peg.764 and 478749.5.peg.765 and 478749.5.peg.766) or (478749.5.peg.834 and 478749.5.peg.835)

30. CO2 Transporter via Diffusion
   CO2 [extracellular space] ⇌ CO2 [cytosol]

31. chromate transport out via proton antiport
   chromate [cytosol] + H+ [extracellular space] ⇌ chromate [extracellular space] + H+ [cytosol]
   Genes: 478749.5.peg.732

32. L-cysteine reversible transport via proton symport
   L-cysteine [extracellular space] + H+ [extracellular space] ⇌ L-cysteine [cytosol] + H+ [cytosol]

33. Cobalt transport via ABC system
   ATP [cytosol] + Co2+ [extracellular space] + H2O [cytosol] → ADP [cytosol] + Co2+ [cytosol] + H+ [cytosol] + phosphate [cytosol]

34. D-Alanine Transport via Proton Symport
   D-alanine [extracellular space] + H+ [extracellular space] ⇌ D-alanine [cytosol] + H+ [cytosol]
   Genes: 478749.5.peg.2763

35. M-diaminopimelic acid ABC transport
   meso-2,6-Diaminoheptanedioate [extracellular space] + ATP [cytosol] + H2O [cytosol] → meso-2,6-Diaminoheptanedioate [cytosol] + ADP [cytosol] + H+ [cytosol] + phosphate [cytosol]

36. Dextrin uptake via ABC transporter
   ATP [cytosol] + Dextrin [extracellular space] + H2O [cytosol] → ADP [cytosol] + Dextrin [cytosol] + H+ [cytosol] + phosphate [cytosol]

37. Deoxyribose transport via ABC system
   ATP [cytosol] + 2-deoxy-D-ribose [extracellular space] + H2O [cytosol] → ADP [cytosol] + 2-deoxy-D-ribose [cytosol] + H+ [cytosol] + phosphate [cytosol]
   Genes: (478749.5.peg.1447 and 478749.5.peg.2041 and 478749.5.peg.2042) or (478749.5.peg.2662 and 478749.5.peg.2663 and 478749.5.peg.2664 and 478749.5.peg.2665) or (478749.5.peg.2793 and 478749.5.peg.3817 and 478749.5.peg.3818 and 478749.5.peg.3819) or (478749.5.peg.85 and 478749.5.peg.86 and 478749.5.peg.88)

38. D-Lactate Transport via Proton Symport
   H+ [extracellular space] + (R)-lactate [extracellular space] ⇌ H+ [cytosol] + (R)-lactate [cytosol]

39. Ethanolamine transport in via proton symport
   etha [extracellular space] + H+ [extracellular space] → Ethanolamine [cytosol] + H+ [cytosol]
   Genes: 478749.5.peg.1921

40. Ethanol Reversible Transport
   ethanol [extracellular space] ⇌ ethanol [cytosol]

41. iron (II) transport via ABC system
   ATP [cytosol] + Fe2+ [extracellular space] + H2O [cytosol] → ADP [cytosol] + Fe2+ [cytosol] + H+ [cytosol] + phosphate [cytosol]
   Genes: 478749.5.peg.1452 or 478749.5.peg.1746 or 478749.5.peg.2986 or 478749.5.peg.537

42. iron (III) transport via ABC system, EC 3.6.3.30
   ATP [cytosol] + Fe3+ [extracellular space] + H2O [cytosol] → ADP [cytosol] + Fe3+ [cytosol] + H+ [cytosol] + phosphate [cytosol]

43. Ferrichrome transport via ABC module
   ATP [cytosol] + Ferrichrome [extracellular space] + H2O [cytosol] → ADP [cytosol] + Ferrichrome [cytosol] + H+ [cytosol] + phosphate [cytosol]
   Genes: 478749.5.peg.3368 and 478749.5.peg.3370 and 478749.5.peg.3371

44. formate transport in via proton symport
   Formate [extracellular space] + H+ [extracellular space] ⇌ Formate [cytosol] + H+ [cytosol]
   Genes: 478749.5.peg.2172

45. D-fructose transport in via proton symport reversible
   D-Fructose [extracellular space] + H+ [extracellular space] ⇌ D-Fructose [cytosol] + H+ [cytosol]

46. fumarate reversible transport via symport
   Fumarate [extracellular space] + H+ [extracellular space] ⇌ Fumarate [cytosol] + H+ [cytosol]
   Genes: (478749.5.peg.2692 and 478749.5.peg.3719) or 478749.5.peg.589

47. galacturonate transport in via proton symport
   D-Galacturonate [cytosol] + H+ [cytosol] ⇌ D-Galacturonate [extracellular space] + H+ [extracellular space]

48. D-galactose transport via ABC system, EC 3.6.3.17
   ATP [cytosol] + D-Galactose [extracellular space] + H2O [cytosol] → ADP [cytosol] + D-Galactose [cytosol] + H+ [cytosol] + phosphate [cytosol]
   Genes: 478749.5.peg.1634 and 478749.5.peg.1637 and 478749.5.peg.1638 and 478749.5.peg.1639

49. Galacto-N-biose transport via ABC system
   ATP [cytosol] + Galacto-N-biose [extracellular space] + H2O [cytosol] → ADP [cytosol] + Galacto-N-biose [cytosol] + H+ [cytosol] + phosphate [cytosol]
   Genes: 478749.5.peg.550 and 478749.5.peg.555 and 478749.5.peg.556 and 478749.5.peg.557

50. Galacto-N-biose phosphate galactosyltransferase, cytoplasmic
   Galacto-N-biose + phosphate → N-acetyl-D-glucosamine + (2R,3R,4S,5R,6R)-3,4,5-trihydroxy-6-(hydroxymethyl)oxan-2-yl phosphate  (cytosol)
   Genes: 478749.5.peg.554

51. D-glucose transport via ABC system, EC 3.6.3.17
   ATP [cytosol] + D-glucose [extracellular space] + H2O [cytosol] → ADP [cytosol] + D-glucose [cytosol] + H+ [cytosol] + phosphate [cytosol]
   Genes: (478749.5.peg.133 and 478749.5.peg.3270 and 478749.5.peg.3972 and 478749.5.peg.584 and 478749.5.peg.585 and 478749.5.peg.76 and 478749.5.peg.77 and 478749.5.peg.78) or (478749.5.peg.133 and 478749.5.peg.677 and 478749.5.peg.78) or (478749.5.peg.584 and 478749.5.peg.585) or (478749.5.peg.585 and 478749.5.peg.677 and 478749.5.peg.76 and 478749.5.peg.77 and 478749.5.peg.78) or (478749.5.peg.677 and 478749.5.peg.77 and 478749.5.peg.78)

52. D-glucose transport via PEP:Pyr PTS
   D-glucose [extracellular space] + Phosphoenolpyruvate [cytosol] → D-Glucose 6-phosphate [cytosol] + pyruvate [cytosol]
   Genes: 478749.5.peg.530

53. L-glutamine reversible transport via proton symport
   L-glutamine [extracellular space] + H+ [extracellular space] ⇌ L-glutamine [cytosol] + H+ [cytosol]

54. L-glutamate transport via proton symport, reversible
   L-glutamate(1-) [extracellular space] + H+ [extracellular space] ⇌ L-glutamate(1-) [cytosol] + H+ [cytosol]

55. Glycyl-L-asparagine transport via ABC system
   ATP [cytosol] + Glycyl-L-asparagine [extracellular space] + H2O [cytosol] → ADP [cytosol] + Glycyl-L-asparagine [cytosol] + H+ [cytosol] + phosphate [cytosol]
   Genes: (478749.5.peg.1438 and 478749.5.peg.1439 and 478749.5.peg.1440 and 478749.5.peg.1441) or 478749.5.peg.1672 or (478749.5.peg.2736 and 478749.5.peg.2737 and 478749.5.peg.2738) or (478749.5.peg.2776 and 478749.5.peg.3801) or 478749.5.peg.3536 or (478749.5.peg.762 and 478749.5.peg.764 and 478749.5.peg.765 and 478749.5.peg.766) or (478749.5.peg.834 and 478749.5.peg.835)

56. Glycyl-L-aspartate transport via ABC system
   ATP [cytosol] + Glycyl-L-aspartate [extracellular space] + H2O [cytosol] → ADP [cytosol] + Glycyl-L-aspartate [cytosol] + H+ [cytosol] + phosphate [cytosol]
   Genes: (478749.5.peg.1438 and 478749.5.peg.1439 and 478749.5.peg.1440 and 478749.5.peg.1441) or 478749.5.peg.1672 or (478749.5.peg.2736 and 478749.5.peg.2737 and 478749.5.peg.2738) or (478749.5.peg.2776 and 478749.5.peg.3801) or 478749.5.peg.3536 or (478749.5.peg.762 and 478749.5.peg.764 and 478749.5.peg.765 and 478749.5.peg.766) or (478749.5.peg.834 and 478749.5.peg.835)

57. sn-Glycerol 3-phosphate transport via ABC system, EC 3.6.3.20
   ATP [cytosol] + Glycerol 3-phosphate [extracellular space] + H2O [cytosol] → ADP [cytosol] + Glycerol 3-phosphate [cytosol] + H+ [cytosol] + phosphate [cytosol]
   Genes: 478749.5.peg.3257

58. Gly-Cys ABC transporter
   ATP [cytosol] + Gly-Cys [extracellular space] + H2O [cytosol] → ADP [cytosol] + Gly-Cys [cytosol] + H+ [cytosol] + phosphate [cytosol]
   Genes: (478749.5.peg.1438 and 478749.5.peg.1439 and 478749.5.peg.1440 and 478749.5.peg.1441) or 478749.5.peg.1672 or (478749.5.peg.2736 and 478749.5.peg.2737 and 478749.5.peg.2738) or (478749.5.peg.2776 and 478749.5.peg.3801) or 478749.5.peg.3536 or (478749.5.peg.762 and 478749.5.peg.764 and 478749.5.peg.765 and 478749.5.peg.766) or (478749.5.peg.834 and 478749.5.peg.835)

59. Glycyl-L-glutamine transport via ABC system
   ATP [cytosol] + Glycyl-L-glutamine [extracellular space] + H2O [cytosol] → ADP [cytosol] + Glycyl-L-glutamine [cytosol] + H+ [cytosol] + phosphate [cytosol]
   Genes: (478749.5.peg.1438 and 478749.5.peg.1439 and 478749.5.peg.1440 and 478749.5.peg.1441) or 478749.5.peg.1672 or (478749.5.peg.2736 and 478749.5.peg.2737 and 478749.5.peg.2738) or (478749.5.peg.2776 and 478749.5.peg.3801) or 478749.5.peg.3536 or (478749.5.peg.762 and 478749.5.peg.764 and 478749.5.peg.765 and 478749.5.peg.766) or (478749.5.peg.834 and 478749.5.peg.835)

60. Glycyl-L-glutamate transport via ABC system
   ATP [cytosol] + Glycyl-L-glutamate [extracellular space] + H2O [cytosol] → ADP [cytosol] + Glycyl-L-glutamate [cytosol] + H+ [cytosol] + phosphate [cytosol]
   Genes: (478749.5.peg.1438 and 478749.5.peg.1439 and 478749.5.peg.1440 and 478749.5.peg.1441) or 478749.5.peg.1672 or (478749.5.peg.2736 and 478749.5.peg.2737 and 478749.5.peg.2738) or (478749.5.peg.2776 and 478749.5.peg.3801) or 478749.5.peg.3536 or (478749.5.peg.762 and 478749.5.peg.764 and 478749.5.peg.765 and 478749.5.peg.766) or (478749.5.peg.834 and 478749.5.peg.835)

61. Transport of Glycylleucine by the Apical Pept1 Amino Acid Transporters
   Glycylleucine [extracellular space] + H+ [extracellular space] → Glycylleucine [cytosol] + H+ [cytosol]
   Genes: (478749.5.peg.1438 and 478749.5.peg.1439 and 478749.5.peg.1440 and 478749.5.peg.1441) or 478749.5.peg.1672 or (478749.5.peg.2736 and 478749.5.peg.2737 and 478749.5.peg.2738) or (478749.5.peg.2776 and 478749.5.peg.3801) or 478749.5.peg.3536 or (478749.5.peg.762 and 478749.5.peg.764 and 478749.5.peg.765 and 478749.5.peg.766) or (478749.5.peg.834 and 478749.5.peg.835)

62. Glycyl-L-methionine transport via ABC system
   ATP [cytosol] + Glycyl-L-methionine [extracellular space] + H2O [cytosol] → ADP [cytosol] + Glycyl-L-methionine [cytosol] + H+ [cytosol] + phosphate [cytosol]
   Genes: (478749.5.peg.1438 and 478749.5.peg.1439 and 478749.5.peg.1440 and 478749.5.peg.1441) or 478749.5.peg.1672 or (478749.5.peg.2736 and 478749.5.peg.2737 and 478749.5.peg.2738) or (478749.5.peg.2776 and 478749.5.peg.3801) or 478749.5.peg.3536 or (478749.5.peg.762 and 478749.5.peg.764 and 478749.5.peg.765 and 478749.5.peg.766) or (478749.5.peg.834 and 478749.5.peg.835)

63. Glycyl-L-phenylalanine transport via ABC system
   ATP [cytosol] + Glycylphenylalanine [extracellular space] + H2O [cytosol] → ADP [cytosol] + Glycylphenylalanine [cytosol] + H+ [cytosol] + phosphate [cytosol]
   Genes: (478749.5.peg.1438 and 478749.5.peg.1439 and 478749.5.peg.1440 and 478749.5.peg.1441) or 478749.5.peg.1672 or (478749.5.peg.2736 and 478749.5.peg.2737 and 478749.5.peg.2738) or (478749.5.peg.2776 and 478749.5.peg.3801) or 478749.5.peg.3536 or (478749.5.peg.762 and 478749.5.peg.764 and 478749.5.peg.765 and 478749.5.peg.766) or (478749.5.peg.834 and 478749.5.peg.835)

64. Glycyl-L-proline transport via ABC system
   ATP [cytosol] + Glycylproline [extracellular space] + H2O [cytosol] → ADP [cytosol] + Glycylproline [cytosol] + H+ [cytosol] + phosphate [cytosol]
   Genes: (478749.5.peg.1438 and 478749.5.peg.1439 and 478749.5.peg.1440 and 478749.5.peg.1441) or 478749.5.peg.1672 or (478749.5.peg.2736 and 478749.5.peg.2737 and 478749.5.peg.2738) or (478749.5.peg.2776 and 478749.5.peg.3801) or 478749.5.peg.3536 or (478749.5.peg.762 and 478749.5.peg.764 and 478749.5.peg.765 and 478749.5.peg.766) or (478749.5.peg.834 and 478749.5.peg.835)

65. Glycyl-L-tyrosine transport via ABC system
   ATP [cytosol] + Glycyl-L-tyrosine [extracellular space] + H2O [cytosol] → ADP [cytosol] + Glycyl-L-tyrosine [cytosol] + H+ [cytosol] + phosphate [cytosol]
   Genes: (478749.5.peg.1438 and 478749.5.peg.1439 and 478749.5.peg.1440 and 478749.5.peg.1441) or 478749.5.peg.1672 or (478749.5.peg.2736 and 478749.5.peg.2737 and 478749.5.peg.2738) or (478749.5.peg.2776 and 478749.5.peg.3801) or 478749.5.peg.3536 or (478749.5.peg.762 and 478749.5.peg.764 and 478749.5.peg.765 and 478749.5.peg.766) or (478749.5.peg.834 and 478749.5.peg.835)

66. Glycine Reversible Transport via Proton Symport
   Glycine [extracellular space] + H+ [extracellular space] ⇌ Glycine [cytosol] + H+ [cytosol]

67. H2O Transport via Diffusion
   H2O [extracellular space] ⇌ H2O [cytosol]

68. hydrogen transport
   Hydrogen [cytosol] ⇌ Hydrogen [extracellular space]

69. Mercury (Hg+2) ABC transporter
   ATP [cytosol] + H2O [cytosol] + Hg2+ [cytosol] → ADP [cytosol] + H+ [cytosol] + Hg2+ [extracellular space] + phosphate [cytosol]
   Genes: (478749.5.peg.1073 and 478749.5.peg.4010) or 478749.5.peg.1403 or 478749.5.peg.2773 or 478749.5.peg.430

70. L-histidine reversible transport via proton symport
   H+ [extracellular space] + L-histidine [extracellular space] ⇌ H+ [cytosol] + L-histidine [cytosol]

71. Hypoxanthine Transport
   Hypoxanthine [extracellular space] ⇌ Hypoxanthine [cytosol]
   Genes: 478749.5.peg.1236 or 478749.5.peg.3962

72. L-isoleucine transport via ABC system
   ATP [cytosol] + H2O [cytosol] + L-isoleucine [extracellular space] → ADP [cytosol] + H+ [cytosol] + L-isoleucine [cytosol] + phosphate [cytosol]
   Genes: 478749.5.peg.1446 or (478749.5.peg.3051 and 478749.5.peg.3052 and 478749.5.peg.3053 and 478749.5.peg.3054 and 478749.5.peg.3055)

73. Inulin import through ABC transport system
   ATP [cytosol] + H2O [cytosol] + Chicory inulin, 30 monosaccharide units (29 fru, 1 glc) on average [extracellular space] → ADP [cytosol] + H+ [cytosol] + Chicory inulin, 30 monosaccharide units (29 fru, 1 glc) on average [cytosol] + phosphate [cytosol]

74. lactose transport via ABC system (import)
   ATP [cytosol] + H2O [cytosol] + Lactose [extracellular space] → ADP [cytosol] + H+ [cytosol] + Lactose [cytosol] + phosphate [cytosol]
   Genes: 478749.5.peg.758

75. L-leucine transport via ABC system
   ATP [cytosol] + H2O [cytosol] + L-leucine [extracellular space] → ADP [cytosol] + H+ [cytosol] + L-leucine [cytosol] + phosphate [cytosol]
   Genes: 478749.5.peg.1446 or (478749.5.peg.3051 and 478749.5.peg.3052 and 478749.5.peg.3053 and 478749.5.peg.3054 and 478749.5.peg.3055)

76. levanbiose transport
   ATP [cytosol] + H2O [cytosol] + Levanbiose [extracellular space] → ADP [cytosol] + H+ [cytosol] + Levanbiose [cytosol] + phosphate [cytosol]

77. L-lysine reversible transport via proton symport
   H+ [extracellular space] + L-lysinium(1+) [extracellular space] ⇌ H+ [cytosol] + L-lysinium(1+) [cytosol]

78. L-Lactate Reversible Transport via Proton Symport
   H+ [extracellular space] + (S)-lactate [extracellular space] ⇌ H+ [cytosol] + (S)-lactate [cytosol]

79. maltohexaose transport via ABC system
   ATP [cytosol] + H2O [cytosol] + Maltohexaose [extracellular space] → ADP [cytosol] + H+ [cytosol] + Maltohexaose [cytosol] + phosphate [cytosol]
   Genes: 478749.5.peg.181 or (478749.5.peg.2803 and 478749.5.peg.2804) or (478749.5.peg.3681 and 478749.5.peg.3682) or (478749.5.peg.602 and 478749.5.peg.603) or 478749.5.peg.846

80. Maltotriose transport via ABC system, EC 3.6.3
   ATP [cytosol] + H2O [cytosol] + maltotriose [extracellular space] → ADP [cytosol] + H+ [cytosol] + maltotriose [cytosol] + phosphate [cytosol]
   Genes: 478749.5.peg.181 or (478749.5.peg.2803 and 478749.5.peg.2804) or (478749.5.peg.3681 and 478749.5.peg.3682) or (478749.5.peg.602 and 478749.5.peg.603) or 478749.5.peg.846

81. maltose transport via ABC system, EC 3.6.3.19
   ATP [cytosol] + H2O [cytosol] + Maltose [extracellular space] → ADP [cytosol] + H+ [cytosol] + Maltose [cytosol] + phosphate [cytosol]
   Genes: (478749.5.peg.133 and 478749.5.peg.3270 and 478749.5.peg.3681 and 478749.5.peg.3682 and 478749.5.peg.3972 and 478749.5.peg.584 and 478749.5.peg.585 and 478749.5.peg.76 and 478749.5.peg.77 and 478749.5.peg.78) or (478749.5.peg.133 and 478749.5.peg.677 and 478749.5.peg.78) or 478749.5.peg.181 or (478749.5.peg.2803 and 478749.5.peg.2804) or (478749.5.peg.584 and 478749.5.peg.585) or (478749.5.peg.585 and 478749.5.peg.677 and 478749.5.peg.76 and 478749.5.peg.77 and 478749.5.peg.78) or (478749.5.peg.602 and 478749.5.peg.603) or (478749.5.peg.677 and 478749.5.peg.77 and 478749.5.peg.78) or 478749.5.peg.758 or 478749.5.peg.846

82. maltose transport via PEP:Pyr PTS
   Maltose [extracellular space] + Phosphoenolpyruvate [cytosol] → Maltose 6-phosphate [cytosol] + pyruvate [cytosol]
   Genes: (478749.5.peg.1500 and 478749.5.peg.1723 and 478749.5.peg.1724 and 478749.5.peg.529 and 478749.5.peg.530) or (478749.5.peg.1500 and 478749.5.peg.529 and 478749.5.peg.530)

83. mannotriose transport via ABC transporter
   ATP [cytosol] + H2O [cytosol] + mannotriose (beta-1,4) [extracellular space] → ADP [cytosol] + H+ [cytosol] + mannotriose (beta-1,4) [cytosol] + phosphate [cytosol]

84. mannose transport via ABC transporter
   ATP [cytosol] + H2O [cytosol] + D-Mannose [extracellular space] → ADP [cytosol] + H+ [cytosol] + D-Mannose [cytosol] + phosphate [cytosol]

85. Methanol Diffusion
   methanol [extracellular space] ⇌ methanol [cytosol]

86. L-methionyl-L-alanine transport via ABC system
   ATP [cytosol] + H2O [cytosol] + L-methionyl-L-alanine [extracellular space] → ADP [cytosol] + H+ [cytosol] + L-methionyl-L-alanine [cytosol] + phosphate [cytosol]
   Genes: (478749.5.peg.1438 and 478749.5.peg.1439 and 478749.5.peg.1440 and 478749.5.peg.1441) or 478749.5.peg.1672 or (478749.5.peg.2736 and 478749.5.peg.2737 and 478749.5.peg.2738) or (478749.5.peg.2776 and 478749.5.peg.3801) or 478749.5.peg.3536 or (478749.5.peg.762 and 478749.5.peg.764 and 478749.5.peg.765 and 478749.5.peg.766) or (478749.5.peg.834 and 478749.5.peg.835)

87. D-methionine transport via ABC system
   ATP [cytosol] + H2O [cytosol] + D-Methionine [extracellular space] → ADP [cytosol] + H+ [cytosol] + D-Methionine [cytosol] + phosphate [cytosol]
   Genes: 478749.5.peg.3825 and 478749.5.peg.3827

88. L-methionine S-oxide transport via ABC system
   ATP [cytosol] + H2O [cytosol] + L-Methionine Sulfoxide [extracellular space] → ADP [cytosol] + H+ [cytosol] + L-Methionine Sulfoxide [cytosol] + phosphate [cytosol]
   Genes: 478749.5.peg.3825 and 478749.5.peg.3827

89. L-methionine R-oxide transport via ABC system
   ATP [cytosol] + H2O [cytosol] + L-methionine-R-sulfoxide [extracellular space] → ADP [cytosol] + H+ [cytosol] + L-methionine-R-sulfoxide [cytosol] + phosphate [cytosol]
   Genes: 478749.5.peg.3825 and 478749.5.peg.3827

90. L-methionine transport via ABC system
   ATP [cytosol] + H2O [cytosol] + L-methionine [extracellular space] → ADP [cytosol] + H+ [cytosol] + L-methionine [cytosol] + phosphate [cytosol]
   Genes: 478749.5.peg.3825 and 478749.5.peg.3827

91. manganese transport via ABC system, EC 3.6.3.35
   ATP [cytosol] + H2O [cytosol] + Mn2+ [extracellular space] → ADP [cytosol] + H+ [cytosol] + Mn2+ [cytosol] + phosphate [cytosol]

92. Nitrogen transport, diffusion
   Nitrogen [extracellular space] ⇌ Nitrogen [cytosol]

93. Nicotinic acid transport by proton symport reversible
   H+ [cytosol] + Nicotinate [cytosol] ⇌ H+ [extracellular space] + Nicotinate [extracellular space]

94. Nicotinamide transport by proton symport reversible
   H+ [cytosol] + Nicotinamide [cytosol] ⇌ H+ [extracellular space] + Nicotinamide [extracellular space]

95. Transport of Ammonium ion
   Ammonium [extracellular space] ⇌ Ammonium [cytosol]
   Genes: 478749.5.peg.814

96. O2 Transport (Diffusion)
   O2 [extracellular space] ⇌ O2 [cytosol]

97. Lead (Pb+2) ABC transporter
   ATP [cytosol] + H2O [cytosol] + Lead [cytosol] → ADP [cytosol] + H+ [cytosol] + Lead [extracellular space] + phosphate [cytosol]
   Genes: (478749.5.peg.1073 and 478749.5.peg.4010) or 478749.5.peg.1403 or 478749.5.peg.2773 or 478749.5.peg.430

98. L-phenylalanine reversible transport via proton symport
   H+ [extracellular space] + L-phenylalanine [extracellular space] ⇌ H+ [cytosol] + L-phenylalanine [cytosol]

99. phosphate transport via ABC system, EC 3.6.3.27
   ATP [cytosol] + H2O [cytosol] + phosphate [extracellular space] → ADP [cytosol] + H+ [cytosol] + 2 phosphate [cytosol]
   Genes: 478749.5.peg.1995 and 478749.5.peg.1996 and 478749.5.peg.1998 and 478749.5.peg.1999

100. PIt7ir
   3 Sodium [extracellular space] + phosphate [extracellular space] → 3 Sodium [cytosol] + phosphate [cytosol]
   Genes: 478749.5.peg.1886 or 478749.5.peg.657

101. Pantothenate sodium symporter
   Sodium [extracellular space] + (R)-Pantothenate [extracellular space] → Sodium [cytosol] + (R)-Pantothenate [cytosol]

102. proline transporter
   Sodium [extracellular space] + L-proline [extracellular space] ⇌ Sodium [cytosol] + L-proline [cytosol]
   Genes: 478749.5.peg.576

103. Putrescine-ABC transport, EC 3.6.3.31
   ATP [cytosol] + H2O [cytosol] + Putrescine [extracellular space] → ADP [cytosol] + H+ [cytosol] + phosphate [cytosol] + Putrescine [cytosol]
   Genes: 478749.5.peg.2969 and 478749.5.peg.2970 and 478749.5.peg.2971 and 478749.5.peg.2972

104. Transport of Pyridoxal
   Pyridoxal [extracellular space] ⇌ Pyridoxal [cytosol]

105. riboflavin transport in via proton symport reversible
   H+ [extracellular space] + Riboflavin [extracellular space] ⇌ H+ [cytosol] + Riboflavin [cytosol]
   Genes: 478749.5.peg.3144

106. L-rhamnose transport via proton symport
   H+ [extracellular space] + L-Rhamnose [extracellular space] ⇌ H+ [cytosol] + L-Rhamnose [cytosol]

107. salicin transport via PEP:Pyr PTS
   Phosphoenolpyruvate [cytosol] + Salicin [extracellular space] → pyruvate [cytosol] + Salicin 6-phosphate [cytosol]
   Genes: 478749.5.peg.1500 and 478749.5.peg.1721 and 478749.5.peg.1723 and 478749.5.peg.1724 and 478749.5.peg.529

108. L-serine reversible transport via proton symport
   H+ [extracellular space] + L-serine [extracellular space] ⇌ H+ [cytosol] + L-serine [cytosol]

109. sulfate transport in via proton symport
   H+ [extracellular space] + sulfate [extracellular space] ⇌ H+ [cytosol] + sulfate [cytosol]

110. spermidine transport via ABC system, EC 3.6.3.31
   ATP [cytosol] + H2O [cytosol] + Spermidine [extracellular space] → ADP [cytosol] + H+ [cytosol] + phosphate [cytosol] + Spermidine [cytosol]
   Genes: 478749.5.peg.2969 and 478749.5.peg.2970 and 478749.5.peg.2971 and 478749.5.peg.2972

111. stachyose transport via ABC system (import)
   ATP [cytosol] + H2O [cytosol] + Stachyose [extracellular space] → ADP [cytosol] + H+ [cytosol] + phosphate [cytosol] + Stachyose [cytosol]

112. succinate transport via proton symport
   H+ [extracellular space] + Succinate [extracellular space] ⇌ H+ [cytosol] + Succinate [cytosol]
   Genes: (478749.5.peg.2692 and 478749.5.peg.3719) or 478749.5.peg.589

113. sucrose transport in via proton symport
   H+ [extracellular space] + Sucrose [extracellular space] → H+ [cytosol] + Sucrose [cytosol]

114. L-threonine reversible transport via proton symport
   H+ [extracellular space] + L-threonine [extracellular space] ⇌ H+ [cytosol] + L-threonine [cytosol]

115. trehalose  transport via ABC system
   ATP [cytosol] + H2O [cytosol] + Trehalose [extracellular space] → ADP [cytosol] + H+ [cytosol] + phosphate [cytosol] + Trehalose [cytosol]

116. L-tyrosine reversible transport via proton symport
   H+ [extracellular space] + L-tyrosine [extracellular space] ⇌ H+ [cytosol] + L-tyrosine [cytosol]

117. Urea Transport via Facilitate Diffusion
   Urea [extracellular space] ⇌ Urea [cytosol]

118. L-valine transport via ABC system
   ATP [cytosol] + H2O [cytosol] + L-valine [extracellular space] → ADP [cytosol] + H+ [cytosol] + phosphate [cytosol] + L-valine [cytosol]
   Genes: 478749.5.peg.1446 or (478749.5.peg.3051 and 478749.5.peg.3052 and 478749.5.peg.3053 and 478749.5.peg.3054 and 478749.5.peg.3055)

119. D-xylose transport via ABC system
   ATP [cytosol] + H2O [cytosol] + aldehydo-D-xylose [extracellular space] → ADP [cytosol] + H+ [cytosol] + phosphate [cytosol] + aldehydo-D-xylose [cytosol]
   Genes: 478749.5.peg.3968

120. D-Xylose Reversible Transport
   aldehydo-D-xylose [extracellular space] ⇌ aldehydo-D-xylose [cytosol]
   Genes: 478749.5.peg.1679 or 478749.5.peg.1973

121. Major Facilitator(MFS) TCDB:2.A.1.14.6
   Chloride [extracellular space] ⇌ Chloride [cytosol]

122. Copper transport via ABC system, EC 3.6.3.4
   ATP [cytosol] + Cu2+ [extracellular space] + H2O [cytosol] → ADP [cytosol] + Cu2+ [cytosol] + H+ [cytosol] + phosphate [cytosol]
   Genes: (478749.5.peg.1073 and 478749.5.peg.4010) or 478749.5.peg.1403 or 478749.5.peg.2773 or 478749.5.peg.430

123. Copper export via ATPase, EC 3.6.3, 3.6.3.4
   ATP [cytosol] + Cu2+ [cytosol] + H2O [cytosol] → ADP [cytosol] + Cu2+ [extracellular space] + H+ [cytosol] + phosphate [cytosol]
   Genes: (478749.5.peg.1073 and 478749.5.peg.4010) or 478749.5.peg.1403 or 478749.5.peg.2773 or 478749.5.peg.430

124. magnesium transport via ABC system, EC 3.6.3.2
   ATP [cytosol] + H2O [cytosol] + magnesium [extracellular space] → ADP [cytosol] + H+ [cytosol] + magnesium [cytosol] + phosphate [cytosol]

125. magnesium transport in/out via permease (no H+)
   magnesium [cytosol] ⇌ magnesium [extracellular space]
   Genes: 478749.5.peg.1510 or 478749.5.peg.1856

126. D-ribose transport out via ABC system
   ATP [cytosol] + H2O [cytosol] + D-ribose [cytosol] → ADP [cytosol] + H+ [cytosol] + phosphate [cytosol] + D-ribose [extracellular space]
   Genes: (478749.5.peg.1447 and 478749.5.peg.2041 and 478749.5.peg.2042) or (478749.5.peg.2662 and 478749.5.peg.2663 and 478749.5.peg.2664 and 478749.5.peg.2665) or (478749.5.peg.2793 and 478749.5.peg.3817 and 478749.5.peg.3818 and 478749.5.peg.3819) or (478749.5.peg.85 and 478749.5.peg.86 and 478749.5.peg.88)

127. D-ribose transport via ABC system, EC 3.6.3.17
   ATP [cytosol] + H2O [cytosol] + D-ribose [extracellular space] → ADP [cytosol] + H+ [cytosol] + phosphate [cytosol] + D-ribose [cytosol]
   Genes: (478749.5.peg.1447 and 478749.5.peg.2041 and 478749.5.peg.2042) or (478749.5.peg.2662 and 478749.5.peg.2663 and 478749.5.peg.2664 and 478749.5.peg.2665) or (478749.5.peg.2793 and 478749.5.peg.3817 and 478749.5.peg.3818 and 478749.5.peg.3819) or (478749.5.peg.85 and 478749.5.peg.86 and 478749.5.peg.88)

Subsystem: Transport, extracellular